A KEGG organism pathway
Organism: Escherichia coli DH1 (Prokaryotes > Bacteria > Enterobacteria > Escherichia)
Genes are placed on KEGG's reference pathway by orthology. The organism may not use every step.

Reactions
* L-Tyrosine <=> 3-(4-Hydroxyphenyl)pyruvate. L-Tyrosine + 2-Oxoglutarate <=> 3-(4-Hydroxyphenyl)pyruvate + L-Glutamate (R00734, EC 2.6.1.1, 2.6.1.57, 2.6.1.9). Catalysed by aspartate aminotransferase: aspC (ECDH1ME8569_0879); histidinol-phosphate aminotransferase: hisC (ECDH1ME8569_1957); aromatic-amino-acid transaminase: tyrB (ECDH1ME8569_3911).
* Prephenate => 3-(4-Hydroxyphenyl)pyruvate. Prephenate + NAD+ <=> 3-(4-Hydroxyphenyl)pyruvate + CO2 + NADH + H+ (R01728, EC 1.3.1.12). Catalysed by chorismate mutase / prephenate dehydrogenase: tyrA (ECDH1ME8569_2521).

The pathway described above: Novobiocin biosynthesis - Escherichia coli DH1
KEGG pathway edj00401
Class: Metabolism > Biosynthesis of other secondary metabolites
